Cardiolipin Biosynthesis CL(i-13:0/a-17:0/i-24:0/i-13:0) (SMP0056223, PW057141)

Organism: Homo sapiens
Category: Disease

Description:
Cardiolipin (CL) is an important component of the inner mitochondrial membrane where it constitutes about 20% of the total lipid composition. It is essential for the optimal function of numerous enzymes that are involved in mitochondrial energy metabolism. (Wikipedia) Cardiolipin biosynthesis occurs mainly in the mitochondria, but there also exists an alternative synthesis route for CDP-diacylglycerol that takes place in the endoplasmic reticulum. This second route may supplement this pathway. All membrane-localized enzymes are coloured dark green in the image. First, dihydroxyacetone phosphate (or glycerone phosphate) from glycolysis is used by the cytosolic enzyme glycerol-3-phosphate dehydrogenase [NAD(+)] to synthesize sn-glycerol 3-phosphate. Second, the mitochondrial outer membrane enzyme glycerol-3-phosphate acyltransferase esterifies an acyl-group to the sn-1 position of sn-glycerol 3-phosphate to form 1-acyl-sn-glycerol 3-phosphate (lysophosphatidic acid or LPA). Third, the enzyme 1-acyl-sn-glycerol-3-phosphate acyltransferase converts LPA into phosphatidic acid (PA or 1,2-diacyl-sn-glycerol 3-phosphate) by esterifying an acyl-group to the sn-2 position of the glycerol backbone. PA is then transferred to the inner mitochondrial membrane to continue cardiolipin synthesis. Fourth, magnesium-dependent phosphatidate cytidylyltransferase catalyzes the conversion of PA into CDP-diacylglycerol. Fifth, CDP-diacylglycerol--glycerol-3-phosphate 3-phosphatidyltransferase synthesizes phosphatidylglycerophosphate (PGP). Sixth, phosphatidylglycerophosphatase and protein-tyrosine phosphatase dephosphorylates PGP to form phosphatidylglycerol (PG). Last, cardiolipin synthase catalyzes the synthesis of cardiolipin by transferring a phosphatidyl group from a second CDP-diacylglycerol to PG. It requires a divalent metal cation cofactor. Newly synthesized cardiolipins undergo remodeling, a process carried out by the enzyme tafazzin. A mutated tafazzin gene disrupts this post-synthetic remodeling and causes Barth syndrome (BTHS), an X-linked human disease (PMID: 16973164). BTHS patients seem to lack acyl specificity and consequently, many potential cardiolipin species can exist (PMID: 16226238).

Steps:
1. NADH + Dihydroxyacetone phosphate + Hydrogen Ion => NAD + Glycerol 3-phosphate; catalysed by Glycerol-3-phosphate dehydrogenase [NAD(+)], cytoplasmic (GPD1)
2. Isotridecanoyl-CoA + Glycerol 3-phosphate => Coenzyme A + LPA(i-13:0/0:0); catalysed by Glycerol-3-phosphate acyltransferase 1, mitochondrial (GPAM)
3. Anteisoheptadecanoyl-CoA + LPA(i-13:0/0:0) => Coenzyme A + PA(i-13:0/a-17:0); catalysed by 1-acyl-sn-glycerol-3-phosphate acyltransferase epsilon (AGPAT5)
4. Cytidine triphosphate + PA(i-13:0/a-17:0) => CDP-DG(i-13:0/a-17:0) + Pyrophosphate; catalysed by Phosphatidate cytidylyltransferase 2 (CDS2); EC 2.7.7.41
5. CDP-DG(i-13:0/a-17:0) + Glycerol 3-phosphate => Cytidine monophosphate + PGP(i-13:0/a-17:0); catalysed by CDP-diacylglycerol--glycerol-3-phosphate 3-phosphatidyltransferase, mitochondrial (PGS1); EC 2.7.8.5
6. Water + PGP(i-13:0/a-17:0) => PG(i-13:0/a-17:0) + Phosphate; catalysed by Phosphatidylglycerophosphatase and protein-tyrosine phosphatase 1 (PTPMT1)
7. PG(i-13:0/a-17:0) + CDP-DG(i-24:0/i-13:0) => Cytidine monophosphate + CL(i-13:0/a-17:0/i-24:0/i-13:0); catalysed by Cardiolipin synthase (CRLS1)

Linked pathways:
Glycolysis via Dihydroxyacetone phosphate

Proteins:
Phosphatidate cytidylyltransferase 2 (CDS2, O95674); Cardiolipin synthase (CRLS1, Q9UJA2); CDP-diacylglycerol--glycerol-3-phosphate 3-phosphatidyltransferase, mitochondrial (PGS1, Q32NB8); Glycerol-3-phosphate acyltransferase 1, mitochondrial (GPAM, Q9HCL2); Glycerol-3-phosphate dehydrogenase [NAD(+)], cytoplasmic (GPD1, P21695); Phosphatidylglycerophosphatase and protein-tyrosine phosphatase 1 (PTPMT1, Q8WUK0); 1-acyl-sn-glycerol-3-phosphate acyltransferase epsilon (AGPAT5, Q9NUQ2)

Metabolites:
Anteisoheptadecanoyl-CoA; CDP-DG(i-13:0/a-17:0); CDP-DG(i-24:0/i-13:0); CL(i-13:0/a-17:0/i-24:0/i-13:0); Coenzyme A; Cytidine monophosphate; Cytidine triphosphate; Dihydroxyacetone phosphate; Glycerol 3-phosphate; Hydrogen Ion; Isotridecanoyl-CoA; LPA(i-13:0/0:0); NAD; NADH; PA(i-13:0/a-17:0); PG(i-13:0/a-17:0); PGP(i-13:0/a-17:0); Phosphate; Pyrophosphate; Water

References:
PMID 16678169, PMID 21173190, PMID 22409430, PMID 18238778, PMID 16460752, PMID 24549054, PMID 7772607, PMID 14702039, PMID 17974005